One subsystem of blankName (saracardoso/Metabolic_Models), a genome-scale metabolic model of Homo sapiens: 8 reactions and 7 genes.

- L-carnitine [cytosol] + malonyl-carnitin [peroxisome] → L-carnitine [peroxisome] + malonyl-carnitin [cytosol]. MAR03027, no gene assigned. PMID 14598172, 18406340, 6361812, 8132483, 1735445, 1988962, 2351134, 2355017, 7892212. Closed in the default model.
- L-carnitine [cytosol] + O-acetylcarnitine [peroxisome] ⇌ L-carnitine [peroxisome] + O-acetylcarnitine [cytosol]. MAR03029, encoded by CRAT. PMID 14598172, 1735445, 18406340, 1988962, 2351134, 2355017, 6361812, 7892212, 8132483.
- L-carnitine [cytosol] + O-propanoylcarnitine [peroxisome] ⇌ L-carnitine [peroxisome] + O-propanoylcarnitine [cytosol]. MAR03035, encoded by SLC25A20 or SLC25A29.
- CoA + O-propanoylcarnitine ⇌ L-carnitine + propanoyl-CoA in the peroxisome. MAR03037 (EC 2.3.1.137), encoded by CRAT. PMID 2351134, 12562770.
- CoA + malonyl-carnitin → L-carnitine + malonyl-CoA in the peroxisome. MAR03028 (EC 2.3.1.21), encoded by CPT1A or CPT1C or CPT1B. PMID 1735445, 1988962, 2355017, 6361812, 7892212. Closed in the default model.
- CoA + O-acetylcarnitine → acetyl-CoA + L-carnitine in the peroxisome. MAR03030 (EC 2.3.1.7), encoded by CRAT. PMID 2351134, 12562770, 14598172, 2351134, 6361812, 8132483. Closed in the default model.
- L-carnitine [cytosol] + L-octanoylcarnitine [peroxisome] → L-carnitine [peroxisome] + L-octanoylcarnitine [cytosol]. MAR03033, encoded by SLC25A20 or SLC25A29. PMID 14598172, 18406340, 6361812, 8132483, 1735445, 1988962, 2351134, 2355017, 7892212. Closed in the default model.
- CoA + L-octanoylcarnitine → L-carnitine + octanoyl-CoA in the peroxisome. MAR03034 (EC 2.3.1.137), encoded by CROT. PMID 1735445, 1988962, 2355017, 6361812, 7892212. Closed in the default model.

Genes: CPT1A, CPT1C, CPT1B, CRAT, SLC25A20, SLC25A29, CROT

Subsystem: Carnitine shuttle (peroxisomal)